assimilatory sulfate reduction III in an organism or community that the file does not name
Subsystem of bin_015 (David-Lee86/min-com-choc), a genome-scale metabolic model of an organism or community that the file does not name. It holds 3 reactions and 6 genes.

1. ATP:sulfate adenylyltransferase (SULFATE-ADENYLYLTRANS-RXN)
   H+ + sulfate + ATP -> adenosine 5'-phosphosulfate + diphosphate  (cytosol)
   Genes: (bin_015_contig15_62600_63394_+) or (bin_015_contig15_63421_64722_+) or (bin_015_contig15_64851_65330_+)

2. AMP,sulfite:thioredoxin-disulfide oxidoreductase (adenosine-5'-phosphosulfate-forming) (RXN-12019)
   adenosine 5'-phosphosulfate + a reduced thioredoxin -> sulfite + AMP + an oxidized thioredoxin + 2 H+  (cytosol)
   Genes: bin_015_contig15_61850_62539_+

3. hydrogen-sulfide:NADP+ oxidoreductase (SULFITE-REDUCT-RXN)
   sulfite + 3 NADPH + 5 H+ -> hydrogen sulfide + 3 NADP+ + 3 H2O  (cytosol)
   Genes: (bin_015_contig11_2_859_+) or (bin_015_contig15_68583_70274_+)